Cardiolipin Biosynthesis CL(a-13:0/i-19:0/a-13:0/i-20:0) (SMP0047545, PW048451)

Organism: Homo sapiens
Category: Disease

Steps
1. NADH + Dihydroxyacetone phosphate + Hydrogen Ion => NAD + Glycerol 3-phosphate; enzyme: Glycerol-3-phosphate dehydrogenase [NAD(+)], cytoplasmic (GPD1)
2. Anteisotridecanoyl-CoA + Glycerol 3-phosphate => Coenzyme A + LPA(a-13:0/0:0); enzyme: Glycerol-3-phosphate acyltransferase 1, mitochondrial (GPAM)
3. LPA(a-13:0/0:0) + Isononadecanoyl-CoA => Coenzyme A + PA(a-13:0/i-19:0); enzyme: 1-acyl-sn-glycerol-3-phosphate acyltransferase epsilon (AGPAT5)
4. Cytidine triphosphate + PA(a-13:0/i-19:0) => CDP-DG(a-13:0/i-19:0) + Pyrophosphate; enzyme: Phosphatidate cytidylyltransferase 2 (CDS2); EC 2.7.7.41
5. CDP-DG(a-13:0/i-19:0) + Glycerol 3-phosphate => Cytidine monophosphate + PGP(a-13:0/i-19:0); enzyme: CDP-diacylglycerol--glycerol-3-phosphate 3-phosphatidyltransferase, mitochondrial (PGS1); EC 2.7.8.5
6. Water + PGP(a-13:0/i-19:0) => PG(a-13:0/i-19:0) + Phosphate; enzyme: Phosphatidylglycerophosphatase and protein-tyrosine phosphatase 1 (PTPMT1)
7. PG(a-13:0/i-19:0) + CDP-DG(a-13:0/i-20:0) => Cytidine monophosphate + CL(a-13:0/i-19:0/a-13:0/i-20:0); enzyme: Cardiolipin synthase (CRLS1)

Linked pathways
Glycolysis via Dihydroxyacetone phosphate

Proteins
Phosphatidate cytidylyltransferase 2 (CDS2, O95674); Cardiolipin synthase (CRLS1, Q9UJA2); CDP-diacylglycerol--glycerol-3-phosphate 3-phosphatidyltransferase, mitochondrial (PGS1, Q32NB8); Glycerol-3-phosphate acyltransferase 1, mitochondrial (GPAM, Q9HCL2); Glycerol-3-phosphate dehydrogenase [NAD(+)], cytoplasmic (GPD1, P21695); Phosphatidylglycerophosphatase and protein-tyrosine phosphatase 1 (PTPMT1, Q8WUK0); 1-acyl-sn-glycerol-3-phosphate acyltransferase epsilon (AGPAT5, Q9NUQ2)

Metabolites
Anteisotridecanoyl-CoA; CDP-DG(a-13:0/i-19:0); CDP-DG(a-13:0/i-20:0); CL(a-13:0/i-19:0/a-13:0/i-20:0); Coenzyme A; Cytidine monophosphate; Cytidine triphosphate; Dihydroxyacetone phosphate; Glycerol 3-phosphate; Hydrogen Ion; Isononadecanoyl-CoA; LPA(a-13:0/0:0); NAD; NADH; PA(a-13:0/i-19:0); PG(a-13:0/i-19:0); PGP(a-13:0/i-19:0); Phosphate; Pyrophosphate; Water

Description
Cardiolipin (CL) is an important component of the inner mitochondrial membrane where it constitutes about 20% of the total lipid composition. It is essential for the optimal function of numerous enzymes that are involved in mitochondrial energy metabolism. (Wikipedia) Cardiolipin biosynthesis occurs mainly in the mitochondria, but there also exists an alternative synthesis route for CDP-diacylglycerol that takes place in the endoplasmic reticulum. This second route may supplement this pathway. All membrane-localized enzymes are coloured dark green in the image. First, dihydroxyacetone phosphate (or glycerone phosphate) from glycolysis is used by the cytosolic enzyme glycerol-3-phosphate dehydrogenase [NAD(+)] to synthesize sn-glycerol 3-phosphate. Second, the mitochondrial outer membrane enzyme glycerol-3-phosphate acyltransferase esterifies an acyl-group to the sn-1 position of sn-glycerol 3-phosphate to form 1-acyl-sn-glycerol 3-phosphate (lysophosphatidic acid or LPA). Third, the enzyme 1-acyl-sn-glycerol-3-phosphate acyltransferase converts LPA into phosphatidic acid (PA or 1,2-diacyl-sn-glycerol 3-phosphate) by esterifying an acyl-group to the sn-2 position of the glycerol backbone. PA is then transferred to the inner mitochondrial membrane to continue cardiolipin synthesis. Fourth, magnesium-dependent phosphatidate cytidylyltransferase catalyzes the conversion of PA into CDP-diacylglycerol. Fifth, CDP-diacylglycerol--glycerol-3-phosphate 3-phosphatidyltransferase synthesizes phosphatidylglycerophosphate (PGP). Sixth, phosphatidylglycerophosphatase and protein-tyrosine phosphatase dephosphorylates PGP to form phosphatidylglycerol (PG). Last, cardiolipin synthase catalyzes the synthesis of cardiolipin by transferring a phosphatidyl group from a second CDP-diacylglycerol to PG. It requires a divalent metal cation cofactor. Newly synthesized cardiolipins undergo remodeling, a process carried out by the enzyme tafazzin. A mutated tafazzin gene disrupts this post-synthetic remodeling and causes Barth syndrome (BTHS), an X-linked human disease (PMID: 16973164). BTHS patients seem to lack acyl specificity and consequently, many potential cardiolipin species can exist (PMID: 16226238).

References
PMID 16678169, PMID 21173190, PMID 22409430, PMID 18238778, PMID 16460752, PMID 24549054, PMID 7772607, PMID 14702039, PMID 17974005